Phosphotransferase system (PTS) - Vibrio cholerae O1 MJ-1236
KEGG pathway vcj02060
Organism: Vibrio cholerae O1 MJ-1236 (Prokaryotes > Bacteria > other Gammaproteobacteria > Vibrio)
Projected from a reference pathway through KEGG orthologs, so not all of it need apply to this organism.
Class: Environmental Information Processing > Membrane transport

Interactions and regulation (reference wiring, genes placed by orthology):
* Key: -> activation, -| inhibition, => induced expression, =| repressed expression, --- binding, -+- dissociation, ..> indirect effect, -/- lost interaction, ... state change.
* VCD_003372 [ptsI] -> VCD_003371 [ptsH] (phosphorylation)
* VCD_003371 [ptsH] -> the complex of VCD_003373 [crr] + VCD_002354 [ptsG]; VCD_003343 [nagE]; VCD_003373 [crr]; VCD_000669 [scrA]; the complex of VCD_003422 [treB] + VCD_003373 [crr]; the complex of VCD_001409 [murP] + VCD_003373 [crr]; the complex of VCD_003068 [celB] + VCD_003069 [celA] + VCD_003067 [celC]; VCD_000295 [mtlA]; the complex of VCD_000009 [ulaC] + VCD_000008 [ulaB] (phosphorylation)
* The complex of VCD_003373 [crr] + VCD_002354 [ptsG] is linked to D-Glucose 6-phosphate (relation type not given)
* VCD_003343 [nagE] is linked to N-Acetyl-D-glucosamine 6-phosphate (relation type not given)
* VCD_003373 [crr] is linked to Maltose 6'-phosphate/D-Glucose 6-phosphate (relation type not given)
* VCD_000669 [scrA] is linked to Sucrose 6-phosphate (relation type not given)
* VCD_003373 [crr] is linked to Arbutin 6-phosphate/Salicin 6-phosphate/6-Phospho-beta-D-glucosyl-(1,4)-D-glucose (relation type not given)
* The complex of VCD_001409 [murP] + VCD_003373 [crr] is linked to N-Acetylmuramic acid 6-phosphate (relation type not given)
* The complex of VCD_003422 [treB] + VCD_003373 [crr] is linked to alpha,alpha'-Trehalose 6-phosphate (relation type not given)
* VCD_000295 [mtlA] is linked to D-Mannitol 1-phosphate (relation type not given)
* The complex of VCD_000009 [ulaC] + VCD_000008 [ulaB] is linked to L-Ascorbate 6-phosphate (relation type not given)
* The complex of VCD_003068 [celB] + VCD_003069 [celA] + VCD_003067 [celC] is linked to N,N'-Diacetylchitobiose 6'-phosphate/6-Phospho-beta-D-glucosyl-(1,4)-D-glucose (relation type not given)
* VCD_003372 [ptsI] -> VCD_000809 [fruB]/VCD_003371 [ptsH] (phosphorylation)
* VCD_000809 [fruB]/VCD_003371 [ptsH] -> VCD_000811 [fruA]/VCD_002551 [fruAb]/VCD_002554 [fruB] (phosphorylation)
* D-Glucose is linked to the complex of VCD_003373 [crr] + VCD_002354 [ptsG] (relation type not given)
* VCD_000810 [fruK] is linked to beta-D-Fructose 1,6-bisphosphate (relation type not given)
* N-Acetyl-D-glucosamine is linked to VCD_003343 [nagE] (relation type not given)
* Maltose/D-Glucose is linked to VCD_003373 [crr] (relation type not given)
* VCD_003649 [ptsP] -> VCD_001827 [ptsO] (phosphorylation)
* VCD_001827 [ptsO] -> VCD_001829 [ptsN]/VCD_002550 [ptsN] (phosphorylation)
* Sucrose is linked to VCD_000669 [scrA] (relation type not given)
* Arbutin/Salicin/Cellobiose is linked to VCD_003373 [crr] (relation type not given)
* Nitrogen is linked to VCD_001829 [ptsN]/VCD_002550 [ptsN] (relation type not given)
* alpha,alpha-Trehalose is linked to the complex of VCD_003422 [treB] + VCD_003373 [crr] (relation type not given)
* N-Acetylmuramate is linked to the complex of VCD_001409 [murP] + VCD_003373 [crr] (relation type not given)
* Mannitol is linked to VCD_000295 [mtlA] (relation type not given)
* Ascorbate is linked to the complex of VCD_000009 [ulaC] + VCD_000008 [ulaB] (relation type not given)
* Cellobiose/Chitobiose is linked to the complex of VCD_003068 [celB] + VCD_003069 [celA] + VCD_003067 [celC] (relation type not given)

Genes:
* VCD_003372: phosphoenolpyruvate-protein phosphotransferase of PTS system [K08483; EC 2.7.3.9]
* VCD_003371: phosphocarrier protein of PTS system [K02784]
* VCD_003373: PTS system glucose-specific IIA component [K02777; EC 2.7.1.-]
* VCD_002354: PTS system glucose-specific IIB component/PTS system glucose-specific IIC component [K02779; EC 2.7.1.199]
* VCD_003343: PTS system N-acetylglucosamine-specific IIB component/PTS system N-acetylglucosamine-specific IIC component [K02804; EC 2.7.1.193]
* VCD_000669: PTS system sucrose-specific IIB component/PTS system sucrose-specific IIC component [K02810; EC 2.7.1.211]
* VCD_003422: PTS system trehalose-specific IIB component/PTS system trehalose-specific IIC component [K02819; EC 2.7.1.201]
* VCD_001409: PTS system N-acetylmuramic acid-specific IIB component/PTS system N-acetylmuramic acid-specific IIC component [K11192; EC 2.7.1.192]
* VCD_000295: PTS system mannitol-specific IIC component/PTS system mannitol-specific IIB component/PTS system mannitol-specific IIA component [K02800; EC 2.7.1.197]
* VCD_003067: PTS system cellobiose-specific IIA component [K02759; EC 2.7.1.196, 2.7.1.205]
* VCD_003069: PTS system cellobiose-specific IIB component [K02760; EC 2.7.1.196, 2.7.1.205]
* VCD_003068: PTS system cellobiose-specific IIC component [K02761]
* VCD_000009: PTS system 3-keto-L-gulonate/L-ascorbate specific IIA component (PtxA) [K02821; EC 2.7.1.194]
* VCD_000008: PTS system 3-keto-L-gulonate/L-ascorbate specific IIC component (SgaT) [K02822; EC 2.7.1.194]
* VCD_000809: fructose-specific phosphocarrier protein HPr/PTS system fructose-specific IIA component [K11183; EC 2.7.1.202]
* VCD_000811: PTS system fructose-specific IIB component/PTS system fructose-specific IIC component [K02770; EC 2.7.1.202]
* VCD_002551: PTS system fructose-specific IIB component [K02769; EC 2.7.1.202]
* VCD_002554: phosphotransferase system mannitol/fructose-specific IIA domain protein [K02768; EC 2.7.1.202]
* VCD_000810: tagatose-6-phosphate kinase/1-phosphofructokinase [K00882; EC 2.7.1.56]
* VCD_003649: phosphocarrier protein kinase/phosphorylase nitrogen regulation associated [K08484; EC 2.7.3.9]
* VCD_001827: phosphocarrier protein nitrogen regulation associated [K08485]
* VCD_001829: PTS system nitrogen regulatory IIA component [K02806; EC 2.7.1.-]
* VCD_002550: hypothetical protein [K02806; EC 2.7.1.-]
